Purine metabolism in an organism or community that the file does not name
Subsystem of SRR9205933.asm1 (Gibbons-Lab/2021_microbiome_course_data), a genome-scale metabolic model of an organism or community that the file does not name. It holds 12 reactions and 7 genes.
The model file names no subsystems; reactions are grouped by the subsystem or pathway that their identifiers have in BiGG, VMH, KEGG or MetaCyc, so a group may be only a fragment of its pathway.

1. DGTP:pyruvate 2-O-phosphotransferase, cytosol, EC 2.7.1.40
   DGDP + H+ + Phosphoenolpyruvate => DGTP + Pyruvate  (cytosol)
   Genes: k141_48_281

2. Allantoin transport in via proton symport
   Allantoin [extracellular space] + H+ [extracellular space] => Allantoin [cytosol] + H+ [cytosol]

3. ANTDR
   ATP + Reduced FMN => DATP + FMN C17H19N4O9P + H2O  (cytosol)
   Genes: k141_69_124

4. AP3S
   ADP + ATP + 4 H+ => P1,P3-Bis(5-adenosyl) triphosphate + Diphosphate  (cytosol)
   Genes: k141_69_34

5. TPHAP
   H2O + P1,P3-Bis(5-adenosyl) triphosphate => ADP + AMP + 5 H+  (cytosol)

6. ATAH_1
   Allantoate + H2O <=> (-)-Ureidoglycolate + Urea  (cytosol)

7. Deoxyguanosine kinase, EC 2.7.1.113, 2.7.1.145, 2.7.1.74
   ATP + Deoxyguanosine => ADP + DGMP + H+  (cytosol)
   Genes: k141_69_109

8. GDPDPKE
   ATP + GTP + 6 H+ => AMP + PppGpp  (cytosol)
   Genes: k141_15_39

9. PPGPPDPE
   H2O + PppGpp => GTP + 7 H+ + Diphosphate  (cytosol)
   Genes: k141_15_39

10. Nucleoside diphosphate kinase  ATPIDP, EC 2.7.4.6
   ATP + IDP <=> ADP + ITP  (cytosol)
   Genes: k141_13_262 or k141_74_9

11. RNTR2_2
   Reduced FMN + GTP => DGTP + FMN C17H19N4O9P + H2O  (cytosol)
   Genes: k141_69_124

12. DATP:pyruvate O2-phosphotransferase Purine metabolism EC:2.7.1.40
   DADP + H+ + Phosphoenolpyruvate => DATP + Pyruvate  (cytosol)
   Genes: k141_48_281

Genes: k141_48_281, k141_69_124, k141_69_34, k141_69_109, k141_15_39, k141_13_262, k141_74_9